Cardiolipin Biosynthesis CL(8:0/a-13:0/21:0/i-22:0) (SMP0347980)

Organism: Homo sapiens
Category: Metabolite Pathway / Metabolic

Description
Cardiolipin (CL) is an important component of the inner mitochondrial membrane where it constitutes about 20% of the total lipid composition. It is essential for the optimal function of numerous enzymes that are involved in mitochondrial energy metabolism (Wikipedia). Cardiolipin biosynthesis occurs mainly in the mitochondria, but there also exists an alternative synthesis route for CDP-diacylglycerol that takes place in the endoplasmic reticulum. This second route may supplement this pathway. All membrane-localized enzymes are coloured dark green in the image. First, dihydroxyacetone phosphate (or glycerone phosphate) from glycolysis is used by the cytosolic enzyme glycerol-3-phosphate dehydrogenase [NAD(+)] to synthesize sn-glycerol 3-phosphate. Second, the mitochondrial outer membrane enzyme glycerol-3-phosphate acyltransferase esterifies an acyl-group to the sn-1 position of sn-glycerol 3-phosphate to form 1-acyl-sn-glycerol 3-phosphate (lysophosphatidic acid or LPA). Third, the enzyme 1-acyl-sn-glycerol-3-phosphate acyltransferase converts LPA into phosphatidic acid (PA or 1,2-diacyl-sn-glycerol 3-phosphate) by esterifying an acyl-group to the sn-2 position of the glycerol backbone. PA is then transferred to the inner mitochondrial membrane to continue cardiolipin synthesis. Fourth, magnesium-dependent phosphatidate cytidylyltransferase catalyzes the conversion of PA into CDP-diacylglycerol. Fifth, CDP-diacylglycerol--glycerol-3-phosphate 3-phosphatidyltransferase synthesizes phosphatidylglycerophosphate (PGP). Sixth, phosphatidylglycerophosphatase and protein-tyrosine phosphatase dephosphorylates PGP to form phosphatidylglycerol (PG). Last, cardiolipin synthase catalyzes the synthesis of cardiolipin by transferring a phosphatidyl group from a second CDP-diacylglycerol to PG. It requires a divalent metal cation cofactor.

Reactions among these elements
1. Dihydroxyacetone phosphate + NADH => Glycerol 3-phosphate + NAD; catalysed by Glycerol-3-phosphate dehydrogenase [NAD(+)], cytoplasmic (GPD1)
2. Octanoyl-CoA + Glycerol 3-phosphate => Coenzyme A + LysoPA(8:0/0:0); catalysed by Glycerol-3-phosphate acyltransferase (GPAM)
3. LysoPA(8:0/0:0) + Anteisotridecanoyl-CoA => Coenzyme A + PA(8:0/a-13:0); catalysed by 1-Acyl-sn-glycerol-3-phosphate acyltransferase epsilon

Proteins
Glycerol-3-phosphate dehydrogenase [NAD(+)], cytoplasmic (GPD1, P21695); 1-Acyl-sn-glycerol-3-phosphate acyltransferase epsilon (AGPAT5, Q9NUQ2); Phosphatidate cytidylyltransferase 2 (CDS2, O95674); CDP-diacylglycerol--glycerol-3-phosphate 3-phosphatidyltransferase, mitochondrial (PGS1, Q32NB8); Phosphatidylglycerophosphatase and protein-tyrosine phosphatase 1 (PTPMT1, Q8WUK0); Cardiolipin synthase (CRLS1, Q9UJA2); Glycerol-3-phosphate acyltransferase

Genes in the diagram
GPAM

Metabolites
Anteisotridecanoyl-CoA; Coenzyme A; Cytidine monophosphate; Cytidine triphosphate; Dihydroxyacetone phosphate; Glycerol 3-phosphate; Hydrogen Ion; LysoPA(8:0/0:0); NAD; NADH; Octanoyl-CoA; PA(8:0/a-13:0); PG(16:0/16:0); Phosphate; Pyrophosphate; Water

References
PMID 16678169, PMID 21173190, PMID 22409430, PMID 18238778, PMID 24549054, PMID 7772607, PMID 14702039, PMID 17974005